# Cardiolipin Biosynthesis CL(11:0/11:0/24:0/a-25:0) (SMP0257087)

Organism: Mus musculus
Category: Metabolite Pathway / Metabolic

## Description
Cardiolipin (CL) is an important component of the inner mitochondrial membrane where it constitutes about 20% of the total lipid composition. It is essential for the optimal function of numerous enzymes that are involved in mitochondrial energy metabolism (Wikipedia). Cardiolipin biosynthesis occurs mainly in the mitochondria, but there also exists an alternative synthesis route for CDP-diacylglycerol that takes place in the endoplasmic reticulum. This second route may supplement this pathway. All membrane-localized enzymes are coloured dark green in the image. First, dihydroxyacetone phosphate (or glycerone phosphate) from glycolysis is used by the cytosolic enzyme glycerol-3-phosphate dehydrogenase [NAD(+)] to synthesize sn-glycerol 3-phosphate. Second, the mitochondrial outer membrane enzyme glycerol-3-phosphate acyltransferase esterifies an acyl-group to the sn-1 position of sn-glycerol 3-phosphate to form 1-acyl-sn-glycerol 3-phosphate (lysophosphatidic acid or LPA). Third, the enzyme 1-acyl-sn-glycerol-3-phosphate acyltransferase converts LPA into phosphatidic acid (PA or 1,2-diacyl-sn-glycerol 3-phosphate) by esterifying an acyl-group to the sn-2 position of the glycerol backbone. PA is then transferred to the inner mitochondrial membrane to continue cardiolipin synthesis. Fourth, magnesium-dependent phosphatidate cytidylyltransferase catalyzes the conversion of PA into CDP-diacylglycerol. Fifth, CDP-diacylglycerol--glycerol-3-phosphate 3-phosphatidyltransferase synthesizes phosphatidylglycerophosphate (PGP). Sixth, phosphatidylglycerophosphatase and protein-tyrosine phosphatase dephosphorylates PGP to form phosphatidylglycerol (PG). Last, cardiolipin synthase catalyzes the synthesis of cardiolipin by transferring a phosphatidyl group from a second CDP-diacylglycerol to PG. It requires a divalent metal cation cofactor.

## References
PMID 3027100, PMID 3755721, PMID 3015943, PMID 1721057, PMID 16682971, PMID 16141072